Pathway: Integrated stress response (ISR) signaling pathway - Thermosynechococcus sp. TA-1
KEGG pathway they04156
Organism: Thermosynechococcus sp. TA-1 (Prokaryotes > Bacteria > Cyanobacteriota > Thermosynechococcus)
Derived from the reference map by orthology, which does not show that the pathway is active here.
Only part of this genome's gene assignments is listed here.
Class: Cellular Processes > Cell growth and death

Genes
dnaK (JW907_05235): molecular chaperone DnaK [K04043]
dnaK (JW907_08180): molecular chaperone DnaK [K04043]
dnaK (JW907_11245): molecular chaperone DnaK [K04043]
groL (JW907_04060): chaperonin GroEL [K04077; EC 5.6.1.7]
groL (JW907_04340): chaperonin GroEL [K04077; EC 5.6.1.7]
htpG (JW907_03560): molecular chaperone HtpG [K04079]
